MetaCyc:glucose and glucose-1-phosphate degradation in Arabidopsis thaliana
Subsystem of Model Exported from COBRA Toolbox (emilpaulitz/PCM), a genome-scale metabolic model of Arabidopsis thaliana. It holds 3 reactions and 4 genes.

reaction | equation | compartment | EC | gene rule | PMID
PGM_h: Phosphoglucomutase | beta-D-glucose 6-phosphate <=> Glucose 1-phosphate | chloroplast | 5.4.2.2 | LOC11414670 or lcl_NC_053042.1_prot_XP_003592358.1_5220 or lcl_NC_053049.1_prot_XP_024628541.1_5145 or lcl_NC_053049.1_prot_XP_039684761.1_5146 | -
R08639: alpha-D-glucose 1,6-phosphomutase | 2 H+, proton + Glucose 1-phosphate <=> D-Glucose 6-phosphate | chloroplast | 5.4.2.2 | LOC11414670 or lcl_NC_053042.1_prot_XP_003592358.1_5220 | -
R01519: D-glucono-1,5-lactone lactonohydrolase | H2O, water + D-Glucono-1,5-lactone => D-Gluconic acid | chloroplast | 3.1.1.17 | - | -

Genes: LOC11414670, lcl_NC_053042.1_prot_XP_003592358.1_5220, lcl_NC_053049.1_prot_XP_024628541.1_5145, lcl_NC_053049.1_prot_XP_039684761.1_5146